Valine, leucine and isoleucine degradation in Streptomyces coelicolor A3(2)
Subsystem of sco_target_model_sco (kaist-sbml/gem), a genome-scale metabolic model of Streptomyces coelicolor A3(2). It holds 3 reactions and 1 gene.

1. (2S,3S)-3-Hydroxy-2-methylbutanoyl-CoA hydro-liase
   trans-2-Methylbut-2-enoyl-CoA + H2O ⇌ (S)-3-Hydroxy-2-methylbutyryl-CoA  (cytoplasm)
   Genes: SCO5979

2. (S)-3-Hydroxyisobutyryl-CoA hydro-lyase
   H2O + 2-Methylprop-2-enoyl-CoA ⇌ (S)-3-Hydroxyisobutyryl-CoA  (cytoplasm)
   Genes: SCO5979

3. 3-hydroxyisovaleryl-CoA hydro-lyase
   H2O + 3-Methylbut-2-enoyl-CoA ⇌ 3-Hydroxyisovaleryl-CoA  (cytoplasm)
   Genes: SCO5979